Cardiolipin Biosynthesis CL(18:0/22:5(7Z,10Z,13Z,16Z,19Z)/16:1(9Z)/18:4(6Z,9Z,12Z,15Z)) (SMP0651380)

Organism: Rattus norvegicus
Category: Metabolite Pathway / Metabolic

Summary
Cardiolipin (CL) is an important component of the inner mitochondrial membrane where it constitutes about 20% of the total lipid composition. It is essential for the optimal function of numerous enzymes that are involved in mitochondrial energy metabolism (Wikipedia). Cardiolipin biosynthesis occurs mainly in the mitochondria, but there also exists an alternative synthesis route for CDP-diacylglycerol that takes place in the endoplasmic reticulum. This second route may supplement this pathway. All membrane-localized enzymes are coloured dark green in the image. First, dihydroxyacetone phosphate (or glycerone phosphate) from glycolysis is used by the cytosolic enzyme glycerol-3-phosphate dehydrogenase [NAD(+)] to synthesize sn-glycerol 3-phosphate. Second, the mitochondrial outer membrane enzyme glycerol-3-phosphate acyltransferase esterifies an acyl-group to the sn-1 position of sn-glycerol 3-phosphate to form 1-acyl-sn-glycerol 3-phosphate (lysophosphatidic acid or LPA). Third, the enzyme 1-acyl-sn-glycerol-3-phosphate acyltransferase converts LPA into phosphatidic acid (PA or 1,2-diacyl-sn-glycerol 3-phosphate) by esterifying an acyl-group to the sn-2 position of the glycerol backbone. PA is then transferred to the inner mitochondrial membrane to continue cardiolipin synthesis. Fourth, magnesium-dependent phosphatidate cytidylyltransferase catalyzes the conversion of PA into CDP-diacylglycerol. Fifth, CDP-diacylglycerol--glycerol-3-phosphate 3-phosphatidyltransferase synthesizes phosphatidylglycerophosphate (PGP). Sixth, phosphatidylglycerophosphatase and protein-tyrosine phosphatase dephosphorylates PGP to form phosphatidylglycerol (PG). Last, cardiolipin synthase catalyzes the synthesis of cardiolipin by transferring a phosphatidyl group from a second CDP-diacylglycerol to PG. It requires a divalent metal cation cofactor.

References
PMID 15057822, PMID 22673903, PMID 15489334, PMID 15632090